Cardiolipin Biosynthesis CL(10:0/18:2(9Z,11Z)/a-21:0/23:0) (SMP0600675)

Organism: Rattus norvegicus
Category: Metabolite Pathway / Metabolic
Propagated by homology from SMP0178814

Summary:
Cardiolipin (CL) is an important component of the inner mitochondrial membrane where it constitutes about 20% of the total lipid composition. It is essential for the optimal function of numerous enzymes that are involved in mitochondrial energy metabolism (Wikipedia). Cardiolipin biosynthesis occurs mainly in the mitochondria, but there also exists an alternative synthesis route for CDP-diacylglycerol that takes place in the endoplasmic reticulum. This second route may supplement this pathway. All membrane-localized enzymes are coloured dark green in the image. First, dihydroxyacetone phosphate (or glycerone phosphate) from glycolysis is used by the cytosolic enzyme glycerol-3-phosphate dehydrogenase [NAD(+)] to synthesize sn-glycerol 3-phosphate. Second, the mitochondrial outer membrane enzyme glycerol-3-phosphate acyltransferase esterifies an acyl-group to the sn-1 position of sn-glycerol 3-phosphate to form 1-acyl-sn-glycerol 3-phosphate (lysophosphatidic acid or LPA). Third, the enzyme 1-acyl-sn-glycerol-3-phosphate acyltransferase converts LPA into phosphatidic acid (PA or 1,2-diacyl-sn-glycerol 3-phosphate) by esterifying an acyl-group to the sn-2 position of the glycerol backbone. PA is then transferred to the inner mitochondrial membrane to continue cardiolipin synthesis. Fourth, magnesium-dependent phosphatidate cytidylyltransferase catalyzes the conversion of PA into CDP-diacylglycerol. Fifth, CDP-diacylglycerol--glycerol-3-phosphate 3-phosphatidyltransferase synthesizes phosphatidylglycerophosphate (PGP). Sixth, phosphatidylglycerophosphatase and protein-tyrosine phosphatase dephosphorylates PGP to form phosphatidylglycerol (PG). Last, cardiolipin synthase catalyzes the synthesis of cardiolipin by transferring a phosphatidyl group from a second CDP-diacylglycerol to PG. It requires a divalent metal cation cofactor.

References:
PMID 15057822, PMID 22673903, PMID 15489334, PMID 15632090